Aminosugar metabolism in Edwardsiella tarda ATCC 23685
Subsystem of AGORA 1.03 Edwardsiella tarda ATCC 23685, a genome-scale metabolic model of Edwardsiella tarda ATCC 23685. It holds 14 reactions and 19 genes.

1. N-Acetylneuraminate lyase (ACNML), EC 4.1.3.3
   N-acetylneuraminate -> N-acetyl-D-mannosamine + pyruvate  (cytosol)
   Genes: (500638.3.peg.1001 and 500638.3.peg.1002) or 500638.3.peg.1030

2. N-Acetyl-D-Mannosamine Kinase (AMANK), EC 2.7.1.60
   N-acetyl-D-mannosamine + ATP -> N-acetyl-D-mannosamine 6-phosphate(2-) + ADP + H+  (cytosol)
   Genes: 500638.3.peg.428 or 500638.3.peg.999

3. N-acetylmannosamine 6-phosphate epimerase (AMANAPEr), EC 5.1.3.9
   N-acetyl-D-mannosamine 6-phosphate(2-) <-> N-acetyl-D-glucosamine 6-phosphate(2-)  (cytosol)
   Genes: 500638.3.peg.429

4. N-Acetylglucosamine-6-Phosphate Deacetylase (AGDC), EC 3.5.1.25
   N-acetyl-D-glucosamine 6-phosphate(2-) + H2O -> acetate + D-Glucosamine 6-phosphate  (cytosol)
   Genes: 500638.3.peg.1690 or 500638.3.peg.1782

5. Glucosamine-6-Phosphate Deaminase (G6PDA), EC 3.5.99.6
   D-Glucosamine 6-phosphate + H2O -> D-Fructose 6-phosphate + Ammonium  (cytosol)
   Genes: 500638.3.peg.1781

6. Glutamine-Fructose-6-Phosphate Transaminase (GF6PTA), EC 2.6.1.16
   D-Fructose 6-phosphate + L-glutamine -> D-Glucosamine 6-phosphate + L-glutamate(1-)  (cytosol)
   Genes: 500638.3.peg.2996

7. UDP-N-acetyl-D-glucosamine 2-epimerase (Hydrolysis) (UAG2EMA), EC 3.2.1.183, 5.1.3.14, 5.1.3.7
   H2O + UDP-N-acetyl-alpha-D-glucosamine(2-) <-> N-acetyl-D-mannosamine + H+ + UDP  (cytosol)
   Genes: 500638.3.peg.2837

8. Hexosaminidase (AHEXASE3), EC 3.2.1.52
   N,N-diacetylchitobiose + H2O <-> 2 N-acetyl-D-glucosamine  (cytosol)
   Genes: 500638.3.peg.1775

9. UDP-N-Acetylglucosamine Diphosphorylase (UAGDP), EC 2.7.7.23
   N-Acetyl-D-glucosamine 1-phosphate + H+ + UTP -> Diphosphate + UDP-N-acetyl-alpha-D-glucosamine(2-)  (cytosol)
   Genes: 500638.3.peg.2997

10. UDP-N-acetylglucosamine 2-epimerase (UAG2E), EC 5.1.3.14
   UDP-N-acetyl-alpha-D-glucosamine(2-) <-> UDP-N-acetyl-D-mannosamine  (cytosol)
   Genes: 500638.3.peg.2837

11. UDP-N-acetyl-D-mannosamine oxidoreductase (UACMAMO), EC 1.1.1.336
   H2O + 2 NAD+ + UDP-N-acetyl-D-mannosamine -> 3 H+ + 2 NADH + UDP-N-acetyl-D-mannosaminouronate  (cytosol)
   Genes: 500638.3.peg.2838

12. UDP-N-Acetylglucosamine 4-Epimerase (UAG4E), EC 5.1.3.2, 5.1.3.7
   UDP-N-acetyl-alpha-D-glucosamine(2-) <-> UDP-N-acetyl-D-galactosamine(2-)  (cytosol)
   Genes: 500638.3.peg.1720 or 500638.3.peg.2179 or 500638.3.peg.2182

13. UDP-N-acetylglucosamine acyltransferase (UAGAAT), EC 2.3.1.129
   (R)-3-Hydroxytetradecanoyl-[acyl-carrier protein] + UDP-N-acetyl-alpha-D-glucosamine(2-) <-> acyl carrier protein + UDP-3-O-(3-hydroxytetradecanoyl)-N-acetylglucosamine  (cytosol)
   Genes: 500638.3.peg.2536

14. UDP-N-acetylglucosamine 1-carboxyvinyltransferase (EC 2.5.1.7) (UAGCVT_r)
   Phosphoenolpyruvate + UDP-N-acetyl-alpha-D-glucosamine(2-) <-> phosphate + UDP-N-acetyl-3-O-(1-carboxyvinyl)-D-glucosamine  (cytosol)
   Genes: 500638.3.peg.418

Genes: 500638.3.peg.1001, 500638.3.peg.1002, 500638.3.peg.1030, 500638.3.peg.1690, 500638.3.peg.1782, 500638.3.peg.1775, 500638.3.peg.429, 500638.3.peg.428, 500638.3.peg.999, 500638.3.peg.1781, 500638.3.peg.2996, 500638.3.peg.2838, 500638.3.peg.2837, 500638.3.peg.1720, 500638.3.peg.2179, 500638.3.peg.2182, 500638.3.peg.2536, 500638.3.peg.418, 500638.3.peg.2997